One subsystem of Lactobacillus reuteri strain 107j (Tjmoutinho/Lactobacillus), a genome-scale metabolic model of Limosilactobacillus reuteri: 10 reactions and 15 genes.
The model file names no subsystems; reactions are grouped by the subsystem or pathway that their identifiers have in BiGG, VMH, KEGG or MetaCyc, so a group may be only a fragment of its pathway.

reaction | equation | compartment | EC | gene rule | PMID
Methylthioadenosine methylthioribohydrolase | H2O + 5-Methylthioadenosine ⇌ Adenine + 5-Methylthio-D-ribose | cytosol | 3.2.2.16, 3.2.2.9 | 1598_._332_._peg_._1323 and 1598_._332_._peg_._1323 | -
S-Adenosyl-L-homocysteine homocysteinylribohydrolase | H2O + S-Adenosyl-homocysteine ⇌ Adenine + S-Ribosylhomocysteine | cytosol | 3.2.2.9 | 1598_._332_._peg_._1323 and 1598_._332_._peg_._1323 | -
3-Mercaptolactate:NAD+ oxidoreductase | NAD + 3-Mercaptolactate ⇌ NADH + H+ + Mercaptopyruvate | cytosol | 1.1.1.27 | 1598_._332_._peg_._1378 or 1598_._332_._peg_._1451 or 1598_._332_._peg_._1493 or 1598_._332_._peg_._1813 or 1598_._332_._peg_._186 or 1598_._332_._peg_._1915 or 1598_._332_._peg_._722 | -
2-keto-4-methylthiobutyrate transamination | L-Glutamate + 4-methylthio 2-oxobutyrate ⇌ 2-Oxoglutarate + L-Methionine | cytosol | 2.6.1.5, 2.6.1.57 | 1598_._332_._peg_._1068 | -
5-Methyltetrahydropteroyltri-L-glutamate:L-homocysteine S-methyltransferase | Homocysteine + 5-Methyltetrahydropteroyltri-L-glutamate ⇌ L-Methionine + Tetrahydropteroyltri-L-glutamate | cytosol | 2.1.1.14 | 1598_._332_._peg_._2189 | -
ATP:L-methionine S-adenosyltransferase | H2O + ATP + L-Methionine → Phosphate + PPi + S-Adenosyl-L-methionine + H+ | cytosol | 2.5.1.6 | 1598_._332_._peg_._1354 | -
S-Adenosyl-L-homocysteine hydrolase | H2O + S-Adenosyl-homocysteine ⇌ Homocysteine + Adenosine | cytosol | 3.3.1.1 | 1598_._332_._peg_._1574 | -
Succinyl-CoA:L-homoserine O-succinyltransferase | Succinyl-CoA + L-Homoserine → CoA + O-Succinyl-L-homoserine | cytosol | 2.3.1.46 | 1598_._332_._peg_._1659 | -
O3-acetyl-L-serine:hydrogen-sulfide 2-amino-2-carboxyethyltransferase | H2S + O-Acetyl-L-serine → Acetate + L-Cysteine | cytosol | 2.5.1.47, 2.5.1.65 | 1598_._332_._peg_._1660 | -
L-Cysteine hydrogen-sulfide-lyase (deaminating; pyruvate-forming) | H2O + L-Cysteine → NH3 + Pyruvate + H+ + H2S | cytosol | 4.1.99.1, 4.4.1.1, 4.4.1.28 | 1598_._332_._peg_._1011 | -

Subsystem: Cysteine and methionine metabolism